sphingosine and sphingosine-1-phosphate metabolism in an organism or community that the file does not name
Subsystem of azospira_genomic (mishakula-group/community_sampling), a genome-scale metabolic model of an organism or community that the file does not name. It holds 50 reactions and 9 genes.
The model file names no subsystems; reactions are grouped by the subsystem or pathway that their identifiers have in BiGG, VMH, KEGG or MetaCyc, so a group may be only a fragment of its pathway.

- ATP0 [oryzae_c] + CoA0 [oryzae_c] + Butyrate0 [oryzae_c] + 0.01 oryzae_rxn00873_oryzae_c0_oryzae_c upper bound [fraction_reaction] -> PPi0 [oryzae_c] + H+0 [oryzae_c] + AMP0 [oryzae_c] + Butyryl-CoA0 [oryzae_c]. Butanoate:CoA ligase (AMP-forming) (EC 6.2.1.3), encoded by oryzae_NC_016616_1_2983166_2981532 or oryzae_NC_016616_1_323658_322048 or oryzae_NC_016616_1_3448356_3446677 or oryzae_NC_016616_1_638917_637235.
- ATP0 [oryzae_c] + CoA0 [oryzae_c] + Fatty acid (Iso-C160 [oryzae_c] + 0.01 oryzae_rxn10019_oryzae_c0_oryzae_c upper bound [fraction_reaction] <-> PPi0 [oryzae_c] + H+0 [oryzae_c] + AMP0 [oryzae_c] + Iso-C160 [oryzae_c] + 0.01 oryzae_rxn10019_oryzae_c0_oryzae_c lower bound [fraction_reaction]. fatty-acid--CoA ligase (Iso-C16:1) (EC 6.2.1.3), encoded by oryzae_NC_016616_1_2983166_2981532 or oryzae_NC_016616_1_323658_322048 or oryzae_NC_016616_1_3448356_3446677 or oryzae_NC_016616_1_638917_637235.
- ATP0 [oryzae_c] + CoA0 [oryzae_c] + Fatty acid (Anteiso-C170 [oryzae_c] + 0.01 oryzae_rxn10020_oryzae_c0_oryzae_c upper bound [fraction_reaction] <-> PPi0 [oryzae_c] + H+0 [oryzae_c] + AMP0 [oryzae_c] + Anteiso-C170 [oryzae_c] + 0.01 oryzae_rxn10020_oryzae_c0_oryzae_c lower bound [fraction_reaction]. fatty-acid--CoA ligase (anteiso-C17:1) (EC 6.2.1.3), encoded by oryzae_NC_016616_1_2983166_2981532 or oryzae_NC_016616_1_323658_322048 or oryzae_NC_016616_1_3448356_3446677 or oryzae_NC_016616_1_638917_637235.
- ATP0 [oryzae_c] + CoA0 [oryzae_c] + Fatty acid (Iso-C170 [oryzae_c] + 0.01 oryzae_rxn10021_oryzae_c0_oryzae_c upper bound [fraction_reaction] <-> PPi0 [oryzae_c] + H+0 [oryzae_c] + AMP0 [oryzae_c] + Iso-C170 [oryzae_c] + 0.01 oryzae_rxn10021_oryzae_c0_oryzae_c lower bound [fraction_reaction]. fatty-acid--CoA ligase (Iso-C17:1) (EC 6.2.1.3), encoded by oryzae_NC_016616_1_2983166_2981532 or oryzae_NC_016616_1_323658_322048 or oryzae_NC_016616_1_3448356_3446677 or oryzae_NC_016616_1_638917_637235.
- H2O0 [oryzae_c] + NADP0 [oryzae_c] + 2,5-Dioxopentanoate0 [oryzae_c] + 0.01 oryzae_rxn00196_oryzae_c0_oryzae_c upper bound [fraction_reaction] <-> 2 H+0 [oryzae_c] + 2-Oxoglutarate0 [oryzae_c] + NADPH0 [oryzae_c] + 0.01 oryzae_rxn00196_oryzae_c0_oryzae_c lower bound [fraction_reaction]. 2,5-dioxopentanoate:NADP+ 5-oxidoreductase (EC 1.2.1.3, 1.1.1.70), encoded by oryzae_NC_016616_1_104461_103052 or oryzae_NC_016616_1_1524762_1526264 or oryzae_NC_016616_1_445448_444015.
- 2 H+0 [oryzae_c] + NADH0 [oryzae_c] + beta-Alanine0 [oryzae_c] + 0.01 oryzae_ALDD22x_oryzae_c upper bound [fraction_reaction] <-> H2O0 [oryzae_c] + NAD0 [oryzae_c] + 3-Aminopropanal0 [oryzae_c] + 0.01 oryzae_ALDD22x_oryzae_c lower bound [fraction_reaction]. 3-aminopropanal:NAD+ oxidoreductase (EC 1.2.1.3, 1.1.1.70), encoded by oryzae_NC_016616_1_104461_103052 or oryzae_NC_016616_1_1524762_1526264 or oryzae_NC_016616_1_445448_444015.
- H2O0 [oryzae_c] + NAD0 [oryzae_c] + Acetaldehyde0 [oryzae_c] + 0.01 oryzae_ALDD2x_oryzae_c upper bound [fraction_reaction] -> 2 H+0 [oryzae_c] + NADH0 [oryzae_c] + Acetate0 [oryzae_c]. Acetaldehyde:NAD+ oxidoreductase (EC 1.2.1.3, 1.1.1.70), encoded by oryzae_NC_016616_1_104461_103052 or oryzae_NC_016616_1_1524762_1526264 or oryzae_NC_016616_1_445448_444015.
- H+0 [oryzae_c] + NADPH0 [oryzae_c] + (2E)-Hexadecenoyl-CoA0 [oryzae_c] + 0.01 oryzae_ACOAR7m_oryzae_c lower bound [fraction_reaction] -> NADP0 [oryzae_c] + Palmitoyl-CoA0 [oryzae_c]. hexadecanoyl-CoA:NADP+ trans-2-oxidoreductase (EC 1.3.1.8), encoded by oryzae_NC_016616_1_1003640_1004767.
- H2O0 [oryzae_c] + NADP0 [oryzae_c] + 4-Aminobutanal0 [oryzae_c] + 0.01 oryzae__4ABUTD_oryzae_c upper bound [fraction_reaction] -> 2 H+0 [oryzae_c] + NADPH0 [oryzae_c] + GABA0 [oryzae_c]. 4-Aminobutyraldehyde:NAD+ oxidoreductase (EC 1.2.1.3, 1.1.1.70), encoded by oryzae_NC_016616_1_104461_103052 or oryzae_NC_016616_1_1524762_1526264 or oryzae_NC_016616_1_445448_444015.
- H2O0 [oryzae_c] + NAD0 [oryzae_c] + Indoleacetaldehyde0 [oryzae_c] + 0.01 oryzae_ALDD20x_oryzae_c upper bound [fraction_reaction] <-> 2 H+0 [oryzae_c] + NADH0 [oryzae_c] + Indoleacetate0 [oryzae_c] + 0.01 oryzae_ALDD20x_oryzae_c lower bound [fraction_reaction]. Indole-3-acetaldehyde:NAD+ oxidoreductase (EC 1.2.1.3, 1.1.1.70), encoded by oryzae_NC_016616_1_104461_103052 or oryzae_NC_016616_1_1524762_1526264 or oryzae_NC_016616_1_445448_444015.
- H2O0 [oryzae_c] + NAD0 [oryzae_c] + 2-Propyn-1-al0 [oryzae_c] + 0.01 oryzae_rxn02106_oryzae_c0_oryzae_c upper bound [fraction_reaction] <-> 2 H+0 [oryzae_c] + NADH0 [oryzae_c] + Propynoate0 [oryzae_c] + 0.01 oryzae_rxn02106_oryzae_c0_oryzae_c lower bound [fraction_reaction]. 2-Propyn-1-al:NAD+ oxidoreductase (EC 1.2.1.3, 1.1.1.70), encoded by oryzae_NC_016616_1_104461_103052 or oryzae_NC_016616_1_1524762_1526264 or oryzae_NC_016616_1_445448_444015.
- H2O0 [oryzae_c] + NAD0 [oryzae_c] + 4-Trimethylammoniobutanal0 [oryzae_c] + 0.01 oryzae_rxn02350_oryzae_c0_oryzae_c upper bound [fraction_reaction] <-> 2 H+0 [oryzae_c] + NADH0 [oryzae_c] + gamma-butyrobetaine0 [oryzae_c] + 0.01 oryzae_rxn02350_oryzae_c0_oryzae_c lower bound [fraction_reaction]. 4-Trimethylammoniobutanal:NAD+ 1-oxidoreductase (EC 1.2.1.47), encoded by oryzae_NC_016616_1_104461_103052 or oryzae_NC_016616_1_1524762_1526264 or oryzae_NC_016616_1_445478_444012.
- H2O0 [oryzae_c] + NAD0 [oryzae_c] + Protocatechuatealdehyde0 [oryzae_c] + 0.01 oryzae__34DHALDD_oryzae_c upper bound [fraction_reaction] <-> 2 H+0 [oryzae_c] + NADH0 [oryzae_c] + Homoprotocatechuate0 [oryzae_c] + 0.01 oryzae__34DHALDD_oryzae_c lower bound [fraction_reaction]. 3,4-Dihydroxyphenylacetaldehyde:NAD+ oxidoreductase (EC 1.2.1.29), encoded by oryzae_NC_016616_1_104461_103052 or oryzae_NC_016616_1_1524762_1526264 or oryzae_NC_016616_1_445448_444015.
- H+0 [oryzae_c] + NADPH0 [oryzae_c] + (2E)-Octenoyl-CoA0 [oryzae_c] + 0.01 oryzae_ACOAR3m_oryzae_c lower bound [fraction_reaction] -> NADP0 [oryzae_c] + Octanoyl-CoA0 [oryzae_c]. trans-Oct-2-enoyl-CoA reductase (EC 1.3.1.8), encoded by oryzae_NC_016616_1_1003640_1004767.
- H+0 [oryzae_c] + NADPH0 [oryzae_c] + (2E)-Dodecenoyl-CoA0 [oryzae_c] + 0.01 oryzae_ACOAR5m_oryzae_c lower bound [fraction_reaction] -> NADP0 [oryzae_c] + Lauroyl-CoA0 [oryzae_c]. trans-Dodec-2-enoyl-CoA reductase (EC 1.3.1.8), encoded by oryzae_NC_016616_1_1003640_1004767.
- H2O0 [oryzae_c] + NAD0 [oryzae_c] + 3-Oxo-2-methylpropanoate0 [oryzae_c] + 0.01 oryzae_rxn02729_oryzae_c0_oryzae_c upper bound [fraction_reaction] <-> 2 H+0 [oryzae_c] + NADH0 [oryzae_c] + Methylmalonate0 [oryzae_c] + 0.01 oryzae_rxn02729_oryzae_c0_oryzae_c lower bound [fraction_reaction]. (S)-Methylmalonate semialdehyde:NAD+ oxidoreductase (EC 1.2.1.3, 1.1.1.70), encoded by oryzae_NC_016616_1_104461_103052 or oryzae_NC_016616_1_1524762_1526264 or oryzae_NC_016616_1_445448_444015.
- H+0 [oryzae_c] + NADPH0 [oryzae_c] + (2E)-Tetradecenoyl-CoA0 [oryzae_c] + 0.01 oryzae_ACOAR6m_oryzae_c lower bound [fraction_reaction] -> NADP0 [oryzae_c] + Myristoyl-CoA0 [oryzae_c]. trans-Tetradec-2-enoyl-CoA reductase (EC 1.3.1.8), encoded by oryzae_NC_016616_1_1003640_1004767.
- H2O0 [oryzae_c] + NAD0 [oryzae_c] + Imidazole acetaldehyde0 [oryzae_c] + 0.01 oryzae_ALDD20x_1_oryzae_c upper bound [fraction_reaction] <-> 2 H+0 [oryzae_c] + NADH0 [oryzae_c] + 4-Imidazoleacetate0 [oryzae_c] + 0.01 oryzae_ALDD20x_1_oryzae_c lower bound [fraction_reaction]. Imidazole acetaldehyde:NAD+ oxidoreductase (EC 1.2.1.3, 1.1.1.70), encoded by oryzae_NC_016616_1_104461_103052 or oryzae_NC_016616_1_1524762_1526264 or oryzae_NC_016616_1_445448_444015.
- H2O0 [oryzae_c] + NAD0 [oryzae_c] + 3alpha,7alpha-Dihydroxy-5betaholestan-26-al0 [oryzae_c] + 0.01 oryzae_rxn03106_oryzae_c0_oryzae_c upper bound [fraction_reaction] <-> 2 H+0 [oryzae_c] + NADH0 [oryzae_c] + 3alpha,7alpha-Dihydroxy-5betaholestanate0 [oryzae_c] + 0.01 oryzae_rxn03106_oryzae_c0_oryzae_c lower bound [fraction_reaction]. 3alpha,7alpha-Dihydroxy-5beta-cholestan-26-al:NAD+ oxidoreductase (EC 1.2.1.3, 1.1.1.70), encoded by oryzae_NC_016616_1_104461_103052 or oryzae_NC_016616_1_1524762_1526264 or oryzae_NC_016616_1_445448_444015.
- H+0 [oryzae_c] + NADPH0 [oryzae_c] + (2E)-Decenoyl-CoA0 [oryzae_c] + 0.01 oryzae_ACOAD4_1_oryzae_c lower bound [fraction_reaction] -> NADP0 [oryzae_c] + Decanoyl-CoA0 [oryzae_c]. trans-Dec-2-enoyl-CoA reductase (EC 1.3.1.8), encoded by oryzae_NC_016616_1_1003640_1004767.
- H2O0 [oryzae_c] + NAD0 [oryzae_c] + 3,4-Dihydroxymandelaldehyde0 [oryzae_c] + 0.01 oryzae_rxn03335_oryzae_c0_oryzae_c upper bound [fraction_reaction] <-> 2 H+0 [oryzae_c] + NADH0 [oryzae_c] + Dihydroxymandelic acid0 [oryzae_c] + 0.01 oryzae_rxn03335_oryzae_c0_oryzae_c lower bound [fraction_reaction]. 3,4-Dihydroxymandelaldehyde:NAD+ oxidoreductase (EC 1.2.1.3, 1.1.1.70), encoded by oryzae_NC_016616_1_104461_103052 or oryzae_NC_016616_1_1524762_1526264 or oryzae_NC_016616_1_445448_444015.
- H2O0 [oryzae_c] + NAD0 [oryzae_c] + 3-Methoxy-4-hydroxyphenylglycolaldehyde0 [oryzae_c] + 0.01 oryzae_rxn03343_oryzae_c0_oryzae_c upper bound [fraction_reaction] <-> 2 H+0 [oryzae_c] + NADH0 [oryzae_c] + Vanillylmandelic acid0 [oryzae_c] + 0.01 oryzae_rxn03343_oryzae_c0_oryzae_c lower bound [fraction_reaction]. 3-Methoxy-4-hydroxyphenylglycolaldehyde:NAD+ oxidoreductase (EC 1.2.1.3, 1.1.1.70), encoded by oryzae_NC_016616_1_104461_103052 or oryzae_NC_016616_1_1524762_1526264 or oryzae_NC_016616_1_445448_444015.
- H2O0 [oryzae_c] + NAD0 [oryzae_c] + 5-Hydroxyindoleacetaldehyde0 [oryzae_c] + 0.01 oryzae_rxn03354_oryzae_c0_oryzae_c upper bound [fraction_reaction] <-> 2 H+0 [oryzae_c] + NADH0 [oryzae_c] + 5-Hydroxyindoleacetate0 [oryzae_c] + 0.01 oryzae_rxn03354_oryzae_c0_oryzae_c lower bound [fraction_reaction]. 5-Hydroxyindoleacetaldehyde:NAD+ oxidoreductase (EC 1.2.1.3, 1.1.1.70), encoded by oryzae_NC_016616_1_104461_103052 or oryzae_NC_016616_1_1524762_1526264 or oryzae_NC_016616_1_445448_444015.
- H2O0 [oryzae_c] + NAD0 [oryzae_c] + N4-Acetylaminobutanal0 [oryzae_c] + 0.01 oryzae_NABTNO_oryzae_c upper bound [fraction_reaction] <-> 2 H+0 [oryzae_c] + NADH0 [oryzae_c] + 4-Acetamidobutanoate0 [oryzae_c] + 0.01 oryzae_NABTNO_oryzae_c lower bound [fraction_reaction]. N4-Acetylaminobutanal:NAD+ oxidoreductase (EC 1.2.1.3, 1.1.1.70), encoded by oryzae_NC_016616_1_104461_103052 or oryzae_NC_016616_1_1524762_1526264 or oryzae_NC_016616_1_445448_444015.
- H2O0 [oryzae_c] + NAD0 [oryzae_c] + 2-Chloroethanal0 [oryzae_c] + 0.01 oryzae_rxn03598_oryzae_c0_oryzae_c upper bound [fraction_reaction] <-> 2 H+0 [oryzae_c] + NADH0 [oryzae_c] + Chloroacetic acid0 [oryzae_c] + 0.01 oryzae_rxn03598_oryzae_c0_oryzae_c lower bound [fraction_reaction]. Chloroacetaldehyde:NAD+ oxidoreductase (EC 1.2.1.3, 1.1.1.70), encoded by oryzae_NC_016616_1_104461_103052 or oryzae_NC_016616_1_1524762_1526264 or oryzae_NC_016616_1_445448_444015.
- H2O0 [oryzae_c] + NAD0 [oryzae_c] + Perillaldehyde0 [oryzae_c] + 0.01 oryzae_rxn04234_oryzae_c0_oryzae_c upper bound [fraction_reaction] <-> 2 H+0 [oryzae_c] + NADH0 [oryzae_c] + Perillic acid0 [oryzae_c] + 0.01 oryzae_rxn04234_oryzae_c0_oryzae_c lower bound [fraction_reaction]. Aldehyde:NAD+ oxidoreductase (EC 1.2.1.3, 1.1.1.70), encoded by oryzae_NC_016616_1_104461_103052 or oryzae_NC_016616_1_1524762_1526264 or oryzae_NC_016616_1_445448_444015.
- H+0 [oryzae_c] + NADPH0 [oryzae_c] + (2E)-Hexenoyl-CoA0 [oryzae_c] + 0.01 oryzae_rxn04793_oryzae_c0_oryzae_c upper bound [fraction_reaction] -> NADP0 [oryzae_c] + Hexanoyl-CoA0 [oryzae_c]. trans-Hex-2-enoyl-CoA reductase (EC 1.3.1.8), encoded by oryzae_NC_016616_1_1003640_1004767.
- H2O0 [oryzae_c] + NAD0 [oryzae_c] + octanal0 [oryzae_c] + 0.01 oryzae_ALDD8_oryzae_c upper bound [fraction_reaction] <-> 2 H+0 [oryzae_c] + NADH0 [oryzae_c] + octanoate0 [oryzae_c] + 0.01 oryzae_ALDD8_oryzae_c lower bound [fraction_reaction]. 1-octanal dehydrogenase (NAD+) (EC 1.2.1.3, 1.1.1.70), encoded by oryzae_NC_016616_1_104461_103052 or oryzae_NC_016616_1_1524762_1526264 or oryzae_NC_016616_1_445448_444015.
- H2O0 [oryzae_c] + NAD0 [oryzae_c] + octanal0 [oryzae_c] + 0.01 oryzae_rxn19124_oryzae_c0_oryzae_c upper bound [fraction_reaction] <-> 2 H+0 [oryzae_c] + NADH0 [oryzae_c] + octanoate0 [oryzae_c] + 0.01 oryzae_rxn19124_oryzae_c0_oryzae_c lower bound [fraction_reaction]. fatty aldehyde dehydrogenase (EC 1.2.1.3, 1.1.1.70), encoded by oryzae_NC_016616_1_104461_103052 or oryzae_NC_016616_1_1524762_1526264 or oryzae_NC_016616_1_445448_444015.
- H2O0 [oryzae_c] + NAD0 [oryzae_c] + 3-Butyn-1-al0 [oryzae_c] + 0.01 oryzae_rxn33160_oryzae_c0_oryzae_c upper bound [fraction_reaction] <-> 2 H+0 [oryzae_c] + NADH0 [oryzae_c] + 3-Butynoate0 [oryzae_c] + 0.01 oryzae_rxn33160_oryzae_c0_oryzae_c lower bound [fraction_reaction]. 3-Butyn-1-al:NAD+ oxidoreductase (EC 1.2.1.3, 1.1.1.70), encoded by oryzae_NC_016616_1_104461_103052 or oryzae_NC_016616_1_1524762_1526264 or oryzae_NC_016616_1_445448_444015.
- ATP0 [oryzae_c] + CoA0 [oryzae_c] + octanoate0 [oryzae_c] + 0.01 oryzae_FACOAL80_oryzae_c upper bound [fraction_reaction] -> PPi0 [oryzae_c] + H+0 [oryzae_c] + AMP0 [oryzae_c] + Octanoyl-CoA0 [oryzae_c]. octanoyl-CoA ligase (EC 6.2.1.3), encoded by oryzae_NC_016616_1_2983166_2981532 or oryzae_NC_016616_1_323658_322048 or oryzae_NC_016616_1_3448356_3446677 or oryzae_NC_016616_1_638917_637235.
- H2O0 [oryzae_c] + NAD0 [oryzae_c] + D-Glyceraldehyde0 [oryzae_c] + 0.01 oryzae_GLYALDDr_oryzae_c upper bound [fraction_reaction] -> 2 H+0 [oryzae_c] + NADH0 [oryzae_c] + Glycerate0 [oryzae_c]. D-Glyceraldehyde:NAD+ oxidoreductase (EC 1.2.1.3, 1.1.1.70), encoded by oryzae_NC_016616_1_104461_103052 or oryzae_NC_016616_1_1524762_1526264 or oryzae_NC_016616_1_445448_444015.
- H2O0 [oryzae_c] + NAD0 [oryzae_c] + 4-Aminobutanal0 [oryzae_c] + 0.01 oryzae_ABUTD_oryzae_c upper bound [fraction_reaction] -> 2 H+0 [oryzae_c] + NADH0 [oryzae_c] + GABA0 [oryzae_c]. 4-aminobutanal:NAD+ 1-oxidoreductase (EC 1.2.1.3, 1.1.1.70), encoded by oryzae_NC_016616_1_104461_103052 or oryzae_NC_016616_1_1524762_1526264 or oryzae_NC_016616_1_445448_444015.
- ATP0 [oryzae_c] + CoA0 [oryzae_c] + Palmitate0 [oryzae_c] + 0.01 oryzae_FACOAL160_oryzae_c upper bound [fraction_reaction] -> PPi0 [oryzae_c] + H+0 [oryzae_c] + AMP0 [oryzae_c] + Palmitoyl-CoA0 [oryzae_c]. Palmitate:CoA ligase (AMP-forming) (EC 6.2.1.3), encoded by oryzae_NC_016616_1_2983166_2981532 or oryzae_NC_016616_1_323658_322048 or oryzae_NC_016616_1_3448356_3446677 or oryzae_NC_016616_1_638917_637235.
- ATP0 [oryzae_c] + CoA0 [oryzae_c] + fa120 [oryzae_c] + 0.01 oryzae_rxn05251_oryzae_c0_oryzae_c upper bound [fraction_reaction] -> PPi0 [oryzae_c] + AMP0 [oryzae_c] + fa12coa0 [oryzae_c]. FACOAL170(anteiso) (EC 6.2.1.3), encoded by oryzae_NC_016616_1_2983166_2981532 or oryzae_NC_016616_1_323658_322048 or oryzae_NC_016616_1_3448356_3446677 or oryzae_NC_016616_1_638917_637235.
- ATP0 [oryzae_c] + CoA0 [oryzae_c] + fa110 [oryzae_c] + 0.01 oryzae_rxn05252_oryzae_c0_oryzae_c upper bound [fraction_reaction] -> PPi0 [oryzae_c] + AMP0 [oryzae_c] + fa11coa0 [oryzae_c]. FACOAL170(ISO) (EC 6.2.1.3), encoded by oryzae_NC_016616_1_2983166_2981532 or oryzae_NC_016616_1_323658_322048 or oryzae_NC_016616_1_3448356_3446677 or oryzae_NC_016616_1_638917_637235.
- ATP0 [oryzae_c] + CoA0 [oryzae_c] + Myristic acid0 [oryzae_c] + 0.01 oryzae_rxn05736_oryzae_c0_oryzae_c upper bound [fraction_reaction] -> PPi0 [oryzae_c] + H+0 [oryzae_c] + AMP0 [oryzae_c] + Myristoyl-CoA0 [oryzae_c]. acyl-coenzyme A ligase (EC 6.2.1.3), encoded by oryzae_NC_016616_1_2983166_2981532 or oryzae_NC_016616_1_323658_322048 or oryzae_NC_016616_1_3448356_3446677 or oryzae_NC_016616_1_638917_637235.
- ATP0 [oryzae_c] + CoA0 [oryzae_c] + H+0 [oryzae_e] + Decanoate0 [oryzae_e] + 0.01 oryzae_rxn08448_c0 upper bound [fraction_reaction] -> PPi0 [oryzae_c] + 2 H+0 [oryzae_c] + AMP0 [oryzae_c] + Decanoyl-CoA0 [oryzae_c]. fatty-acid-CoA ligase (decanoate transport via vectoral Co-A coupling) (EC 6.2.1.3), encoded by oryzae_NC_016616_1_2983166_2981532 or oryzae_NC_016616_1_323658_322048 or oryzae_NC_016616_1_3448356_3446677 or oryzae_NC_016616_1_638917_637235.
- ATP0 [oryzae_c] + CoA0 [oryzae_c] + H+0 [oryzae_e] + ddca0 [oryzae_e] + 0.01 oryzae_rxn08449_c0 upper bound [fraction_reaction] -> PPi0 [oryzae_c] + 2 H+0 [oryzae_c] + AMP0 [oryzae_c] + Lauroyl-CoA0 [oryzae_c]. fatty-acid-CoA ligase (dodecanoate transport via vectoral Co-A coupling) (EC 6.2.1.3), encoded by oryzae_NC_016616_1_2983166_2981532 or oryzae_NC_016616_1_323658_322048 or oryzae_NC_016616_1_3448356_3446677 or oryzae_NC_016616_1_638917_637235.
- ATP0 [oryzae_c] + CoA0 [oryzae_c] + H+0 [oryzae_e] + Myristic acid0 [oryzae_e] + 0.01 oryzae_rxn08450_c0 upper bound [fraction_reaction] -> PPi0 [oryzae_c] + 2 H+0 [oryzae_c] + AMP0 [oryzae_c] + Myristoyl-CoA0 [oryzae_c]. fatty-acid-CoA ligase (tetradecanoate transport via vectoral Co-A coupling) (EC 6.2.1.3), encoded by oryzae_NC_016616_1_2983166_2981532 or oryzae_NC_016616_1_323658_322048 or oryzae_NC_016616_1_3448356_3446677 or oryzae_NC_016616_1_638917_637235.
- ATP0 [oryzae_c] + CoA0 [oryzae_c] + H+0 [oryzae_e] + tetradecenoate0 [oryzae_e] + 0.01 oryzae_rxn08451_c0 upper bound [fraction_reaction] -> PPi0 [oryzae_c] + H+0 [oryzae_c] + AMP0 [oryzae_c] + Tetradecenoyl-CoA0 [oryzae_c]. fatty-acid-CoA ligase (tetradecenoate transport via vectoral Co-A coupling) (EC 6.2.1.3), encoded by oryzae_NC_016616_1_2983166_2981532 or oryzae_NC_016616_1_323658_322048 or oryzae_NC_016616_1_3448356_3446677 or oryzae_NC_016616_1_638917_637235.
- ATP0 [oryzae_c] + CoA0 [oryzae_c] + H+0 [oryzae_e] + Palmitate0 [oryzae_e] + 0.01 oryzae_rxn08452_c0 upper bound [fraction_reaction] -> PPi0 [oryzae_c] + 2 H+0 [oryzae_c] + AMP0 [oryzae_c] + Palmitoyl-CoA0 [oryzae_c]. fatty-acid-CoA ligase (hexadecanoate transport via vectoral Co-A coupling) (EC 6.2.1.3), encoded by oryzae_NC_016616_1_2983166_2981532 or oryzae_NC_016616_1_323658_322048 or oryzae_NC_016616_1_3448356_3446677 or oryzae_NC_016616_1_638917_637235.
- ATP0 [oryzae_c] + CoA0 [oryzae_c] + H+0 [oryzae_e] + hexadecenoate0 [oryzae_e] + 0.01 oryzae_rxn08453_c0 upper bound [fraction_reaction] -> PPi0 [oryzae_c] + H+0 [oryzae_c] + AMP0 [oryzae_c] + Hexadecenoyl-CoA0 [oryzae_c]. fatty-acid-CoA ligase (hexadecenoate transport via vectoral Co-A coupling) (EC 6.2.1.3), encoded by oryzae_NC_016616_1_2983166_2981532 or oryzae_NC_016616_1_323658_322048 or oryzae_NC_016616_1_3448356_3446677 or oryzae_NC_016616_1_638917_637235.
- ATP0 [oryzae_c] + CoA0 [oryzae_c] + H+0 [oryzae_e] + ocdca0 [oryzae_e] + 0.01 oryzae_rxn08454_c0 upper bound [fraction_reaction] -> PPi0 [oryzae_c] + 2 H+0 [oryzae_c] + AMP0 [oryzae_c] + strcoa0 [oryzae_c]. fatty-acid-CoA ligase (octadecanoate transport via vectoral Co-A coupling) (EC 6.2.1.3), encoded by oryzae_NC_016616_1_2983166_2981532 or oryzae_NC_016616_1_323658_322048 or oryzae_NC_016616_1_3448356_3446677 or oryzae_NC_016616_1_638917_637235.
- ATP0 [oryzae_c] + CoA0 [oryzae_c] + H+0 [oryzae_e] + octadecenoate0 [oryzae_e] + 0.01 oryzae_rxn08455_c0 upper bound [fraction_reaction] -> PPi0 [oryzae_c] + H+0 [oryzae_c] + AMP0 [oryzae_c] + Octadecenoyl-CoA0 [oryzae_c]. fatty-acid-CoA ligase (octadecenoate transport via vectoral Co-A coupling) (EC 6.2.1.3), encoded by oryzae_NC_016616_1_2983166_2981532 or oryzae_NC_016616_1_323658_322048 or oryzae_NC_016616_1_3448356_3446677 or oryzae_NC_016616_1_638917_637235.
- ATP0 [oryzae_c] + CoA0 [oryzae_c] + H+0 [oryzae_e] + Hexanoate0 [oryzae_e] + 0.01 oryzae_rxn08456_c0 upper bound [fraction_reaction] -> PPi0 [oryzae_c] + 2 H+0 [oryzae_c] + AMP0 [oryzae_c] + Hexanoyl-CoA0 [oryzae_c]. fatty-acid-CoA ligase (hexanoate transport via vectoral Co-A coupling) (EC 6.2.1.3), encoded by oryzae_NC_016616_1_2983166_2981532 or oryzae_NC_016616_1_323658_322048 or oryzae_NC_016616_1_3448356_3446677 or oryzae_NC_016616_1_638917_637235.
- ATP0 [oryzae_c] + CoA0 [oryzae_c] + H+0 [oryzae_e] + octanoate0 [oryzae_e] + 0.01 oryzae_rxn08457_c0 upper bound [fraction_reaction] -> PPi0 [oryzae_c] + 2 H+0 [oryzae_c] + AMP0 [oryzae_c] + Octanoyl-CoA0 [oryzae_c]. fatty-acid-CoA ligase (octanoate transport via vectoral Co-A coupling) (EC 6.2.1.3), encoded by oryzae_NC_016616_1_2983166_2981532 or oryzae_NC_016616_1_323658_322048 or oryzae_NC_016616_1_3448356_3446677 or oryzae_NC_016616_1_638917_637235.
- ATP0 [oryzae_c] + CoA0 [oryzae_c] + ocdca0 [oryzae_c] + 0.01 oryzae_FACOAL180_oryzae_c upper bound [fraction_reaction] -> PPi0 [oryzae_c] + H+0 [oryzae_c] + AMP0 [oryzae_c] + strcoa0 [oryzae_c]. acyl-coenzyme A ligase (EC 6.2.1.3), encoded by oryzae_NC_016616_1_2983166_2981532 or oryzae_NC_016616_1_323658_322048 or oryzae_NC_016616_1_3448356_3446677 or oryzae_NC_016616_1_638917_637235.
- ATP0 [oryzae_c] + CoA0 [oryzae_c] + ddca0 [oryzae_c] + 0.01 oryzae_rxn09452_oryzae_c0_oryzae_c upper bound [fraction_reaction] -> PPi0 [oryzae_c] + H+0 [oryzae_c] + AMP0 [oryzae_c] + Lauroyl-CoA0 [oryzae_c]. acyl-coenzyme A ligase (EC 6.2.1.3), encoded by oryzae_NC_016616_1_2983166_2981532 or oryzae_NC_016616_1_323658_322048 or oryzae_NC_016616_1_3448356_3446677 or oryzae_NC_016616_1_638917_637235.
- ATP0 [oryzae_c] + CoA0 [oryzae_c] + Decanoate0 [oryzae_c] + 0.01 oryzae_rxn09453_oryzae_c0_oryzae_c upper bound [fraction_reaction] -> PPi0 [oryzae_c] + H+0 [oryzae_c] + AMP0 [oryzae_c] + Decanoyl-CoA0 [oryzae_c]. RXN-13614.c (EC 6.2.1.3), encoded by oryzae_NC_016616_1_2983166_2981532 or oryzae_NC_016616_1_323658_322048 or oryzae_NC_016616_1_3448356_3446677 or oryzae_NC_016616_1_638917_637235.

Genes: oryzae_NC_016616_1_104461_103052, oryzae_NC_016616_1_1524762_1526264, oryzae_NC_016616_1_445448_444015, oryzae_NC_016616_1_2983166_2981532, oryzae_NC_016616_1_323658_322048, oryzae_NC_016616_1_3448356_3446677, oryzae_NC_016616_1_638917_637235, oryzae_NC_016616_1_1003640_1004767, oryzae_NC_016616_1_445478_444012